# Cardiolipin Biosynthesis CL(18:1(9Z)/18:2(9Z,12Z)/20:4(5Z,8Z,11Z,14Z)/22:5(4Z,7Z,10Z,13Z,16Z)) (SMP0653308)

Organism: Rattus norvegicus
Category: Metabolite Pathway / Metabolic

## Summary
Cardiolipin (CL) is an important component of the inner mitochondrial membrane where it constitutes about 20% of the total lipid composition. It is essential for the optimal function of numerous enzymes that are involved in mitochondrial energy metabolism (Wikipedia). Cardiolipin biosynthesis occurs mainly in the mitochondria, but there also exists an alternative synthesis route for CDP-diacylglycerol that takes place in the endoplasmic reticulum. This second route may supplement this pathway. All membrane-localized enzymes are coloured dark green in the image. First, dihydroxyacetone phosphate (or glycerone phosphate) from glycolysis is used by the cytosolic enzyme glycerol-3-phosphate dehydrogenase [NAD(+)] to synthesize sn-glycerol 3-phosphate. Second, the mitochondrial outer membrane enzyme glycerol-3-phosphate acyltransferase esterifies an acyl-group to the sn-1 position of sn-glycerol 3-phosphate to form 1-acyl-sn-glycerol 3-phosphate (lysophosphatidic acid or LPA). Third, the enzyme 1-acyl-sn-glycerol-3-phosphate acyltransferase converts LPA into phosphatidic acid (PA or 1,2-diacyl-sn-glycerol 3-phosphate) by esterifying an acyl-group to the sn-2 position of the glycerol backbone. PA is then transferred to the inner mitochondrial membrane to continue cardiolipin synthesis. Fourth, magnesium-dependent phosphatidate cytidylyltransferase catalyzes the conversion of PA into CDP-diacylglycerol. Fifth, CDP-diacylglycerol--glycerol-3-phosphate 3-phosphatidyltransferase synthesizes phosphatidylglycerophosphate (PGP). Sixth, phosphatidylglycerophosphatase and protein-tyrosine phosphatase dephosphorylates PGP to form phosphatidylglycerol (PG). Last, cardiolipin synthase catalyzes the synthesis of cardiolipin by transferring a phosphatidyl group from a second CDP-diacylglycerol to PG. It requires a divalent metal cation cofactor.

## References
PMID 15057822, PMID 22673903, PMID 15489334, PMID 15632090